Folate metabolism in Streptococcus mutans SF12
Subsystem of AGORA2 Streptococcus mutans SF12, a genome-scale metabolic model of Streptococcus mutans SF12, version 2.01. It holds 26 reactions and 30 genes.

1. 4-amino-4-deoxychorismate synthase, EC 2.6.1.85
   chorismate + L-glutamine → 4-amino-4-deoxychorismate + L-glutamate  (cytosol)
   Genes: 857102.3.1305_21.peg

2. 5-Formyltetrahydrofolate:L-glutamate N-formiminotransferase
   5-formyltetrahydrofolate(2-) + L-glutamate ⇌ proton + N-Formyl-L-glutamate + 5,6,7,8-Tetrahydrofolate  (cytosol)
   Genes: SMU105_RS05550 or fmt

3. Dihydrofolate Reductase, EC 1.5.1.3
   7,8-Dihydrofolate + proton + Nicotinamide adenine dinucleotide phosphate - reduced ⇌ Nicotinamide adenine dinucleotide phosphate + 5,6,7,8-Tetrahydrofolate  (cytosol)
   Genes: 857102.3.893_12.peg

4. TetrahydrofolateL-glutamate gamma-ligase (ADP-forming), EC 6.3.2.17
   ATP + L-glutamate + 5,6,7,8-Tetrahydrofolate → ADP + proton + hydrogenphosphate + Tetrahydrofolyl-[Glu](2)  (cytosol)
   Genes: 857102.3.39_11_19.peg or 857102.3.876_11_19.peg

5. Formate-Tetrahydrofolate Ligase, EC 6.3.2.17
   ATP + Formate + 5,6,7,8-Tetrahydrofolate → 10-Formyltetrahydrofolate + ADP + hydrogenphosphate  (cytosol)
   Genes: I6L88_RS04055 or SMU105_RS08660

6. Folylpolyglutamate Synthetase (10Fthf), EC 6.3.2.17
   10-Formyltetrahydrofolate + ATP + 4 L-glutamate → 10-formyltetrahydrofolate-[Glu](5) + ADP + 3 Water + proton + hydrogenphosphate  (cytosol)
   Genes: (WP_002261989.1 or SMU105_RS09210 or SMU105_RS05110) and (SMU105_RS09210 or SMU105_RS05110 or I6L88_RS04505)

7. Methenyltetrahydrofolate Cyclohydrolase, EC 3.5.4.9
   Water + 5,10-Methenyltetrahydrofolate ⇌ 10-Formyltetrahydrofolate + proton  (cytosol)
   Genes: (SMU105_RS08660 or I6L88_RS04055) or (SMU105_RS06945 and SMU105_RS06945)

8. Glutamate formiminotransferase (EC 2.1.2.5) @ Glutamate formyltransferase
   5-Formiminotetrahydrofolate + L-glutamate ⇌ N-Formimidoyl-L-glutamate + proton + 5,6,7,8-Tetrahydrofolate  (cytosol)
   Genes: SMU105_RS05550 or fmt

9. Glycine Cleavage System, EC 2.1.2.10
   Glycine + Nicotinamide adenine dinucleotide + 5,6,7,8-Tetrahydrofolate → Carbon dioxide + 5,10-Methylenetetrahydrofolate + Nicotinamide adenine dinucleotide - reduced + Ammonium  (cytosol)
   Genes: WP_002267897.1 or SMU105_RS06050

10. methylenetetrahydrofolate reductase NADPH2, EC 1.5.1.20
   5-Methyltetrahydrofolate + Nicotinamide adenine dinucleotide phosphate ⇌ 2 proton + 5,10-Methylenetetrahydrofolate + Nicotinamide adenine dinucleotide phosphate - reduced  (cytosol)
   Genes: SMU105_RS09045

11. Methylenetetrahydrofolate Dehydrogenase (NADP), EC 1.5.1.5
   5,10-Methylenetetrahydrofolate + Nicotinamide adenine dinucleotide phosphate ⇌ 5,10-Methenyltetrahydrofolate + Nicotinamide adenine dinucleotide phosphate - reduced  (cytosol)
   Genes: SMU105_RS06945 and SMU105_RS06945

12. aminomethyltransferase
   5-formyltetrahydrofolate(2-) + proton ⇌ Water + 5,10-Methenyltetrahydrofolate  (cytosol)
   Genes: WP_002267897.1 or SMU105_RS06050

13. rxn03005
   N2-Formyl-N1-(5-phospho-D-ribosyl)glycinamide + 2 proton + 5,6,7,8-Tetrahydrofolate ⇌ N1-(5-Phospho-D-ribosyl)glycinamide + Water + 5,10-Methenyltetrahydrofolate  (cytosol)
   Genes: SMU105_RS06050 or WP_002267897.1

14. dihydrofolate synthase, EC 6.3.2.12
   ATP + Dihydropteroate + L-glutamate → ADP + 7,8-Dihydrofolate + proton + hydrogenphosphate  (cytosol)
   Genes: 857102.3.39_11_19.peg or 857102.3.876_11_19.peg

15. dihydrofolate reductase, EC 1.5.1.3
   7,8-Dihydrofolate + Nicotinamide adenine dinucleotide phosphate ⇌ Folate + Nicotinamide adenine dinucleotide phosphate - reduced  (cytosol)
   Genes: I6L88_RS04590 or SMU105_RS05025

16. alkaline phosphatase (Dihydroneopterin), EC 3.1.3.1
   7,8-dihydroneopterin 3-triphosphate(4-) + 3 Water → Dihydroneopterin + 2 proton + 3 hydrogenphosphate  (cytosol)
   Genes: I6L88_RS05345

17. dihydroneopterin aldolase, EC 4.1.2.25
   Dihydroneopterin → 2-Amino-4-hydroxy-6-hydroxymethyl-7,8-dihydropteridine + glycolaldehyde  (cytosol)
   Genes: 857102.3.873_7.peg

18. dihydropteroate synthase, EC 2.5.1.15
   2-Amino-4-hydroxy-6-hydroxymethyl-7,8-dihydropteridine + 4-Aminobenzoate → Dihydropteroate + Water  (cytosol)
   Genes: (SMU105_RS05120 or WP_002267980.1) or WP_002267652.1

19. 2-amino-4-hydroxy-6-hydroxymethyldihydropteridine diphosphokinase, EC 2.7.6.3
   2-Amino-4-hydroxy-6-hydroxymethyl-7,8-dihydropteridine + ATP → 2-Amino-4-hydroxy-6-hydroxymethyl-7,8-dihydropteridine diphosphate + AMP + proton  (cytosol)
   Genes: 857102.3.872.peg

20. dihydropteroate synthase, EC 2.5.1.15
   2-Amino-4-hydroxy-6-hydroxymethyl-7,8-dihydropteridine diphosphate + 4-Aminobenzoate → Dihydropteroate + Diphosphate  (cytosol)
   Genes: 857102.3.874.peg

21. Meso-diaminopimelate D-dehydrogenase, EC 1.4.1.16
   meso-2,6-Diaminoheptanedioate + Water + Nicotinamide adenine dinucleotide phosphate ⇌ proton + L-2-Amino-6-oxopimelate + Nicotinamide adenine dinucleotide phosphate - reduced + Ammonium  (cytosol)
   Genes: 857102.3.1143.peg

22. 5-Formethyltetrahydrofolate Cyclo-Ligase, EC 6.3.3.2
   5-formyltetrahydrofolate(2-) + ATP → ADP + 5,10-Methenyltetrahydrofolate + hydrogenphosphate  (cytosol)
   Genes: (SMU105_RS04655 or WP_002268013.1) or WP_002265568.1

23. GTP 7, 8-8, 9-Dihydrolase, EC 3.5.4.16
   GTP + Water → Formamidopyrimidine nucleoside triphosphate  (cytosol)
   Genes: SMU105_RS05115

24. Formamidopyrimidine Nucleoside Triphosphate 7, 8-8, 9-Dihydrolase, EC 3.5.4.16
   Formamidopyrimidine nucleoside triphosphate + Water → 2,5-Diaminopyrimidine nucleoside triphosphate + Formate + proton  (cytosol)
   Genes: SMU105_RS05115

25. GTP 7, 8-8, 9-Dihydrolase, EC 3.5.4.16
   2,5-Diaminopyrimidine nucleoside triphosphate → 2,5-Diamino-6-(5-triphosphoryl-3,4-trihydroxy-2-oxopentyl)- amino-4-oxopyrimidine  (cytosol)
   Genes: SMU105_RS05115

26. 2-Amino-4-Hydroxy-6- (Erythro-1, 2, 3-Trihydroxypropyl) Dihydropteridine Triphosphate 7, 8-8, 9-Dihydrolase, EC 3.5.4.16
   7,8-dihydroneopterin 3-triphosphate(4-) + Water → 2,5-Diamino-6-(5-triphosphoryl-3,4-trihydroxy-2-oxopentyl)- amino-4-oxopyrimidine  (cytosol)
   Genes: SMU105_RS05115